blankName (saracardoso/Metabolic_Models): Xenobiotics metabolism
Organism: Homo sapiens
122 reactions and 98 genes.

reaction | equation | compartment | EC | gene rule | PMID
MAR06992 | benzo[a]pyrene + H+ + NADPH + O2 → benzo[a]pyrene-9,10-oxide + H2O + NADP+ | cytosol | 1.14.14.1 | CYP3A43 or CYP3A5 or CYP2C18 or CYP1B1 or CYP2C9 or CYP2C8 or CYP1A1 or CYP3A4 or CYP3A7 or CYP2C19 or CYP3A7-CYP3A51P | -
MAR06997 | benzo[a]pyrene-9,10-oxide → 9-hydroxybenzo[a]pyrene | cytosol | - | - | -
MAR07000 | 9-hydroxybenzo[a]pyrene + H+ + NADPH + O2 → 9-hydroxybenzo[a]pyrene-4,5-oxide + H2O + NADP+ | cytosol | 1.14.14.1 | CYP3A43 or CYP3A5 or CYP2C18 or CYP1B1 or CYP2C9 or CYP2C8 or CYP1A1 or CYP3A4 or CYP3A7 or CYP2C19 or CYP3A7-CYP3A51P | -
MAR06993 | benzo[a]pyrene + H+ + NADPH + O2 → benzo[a]pyrene-7,8-oxide + H2O + NADP+ | cytosol | 1.14.14.1 | CYP3A43 or CYP3A5 or CYP2C18 or CYP1B1 or CYP2C9 or CYP2C8 or CYP1A1 or CYP3A4 or CYP3A7 or CYP2C19 or CYP3A7-CYP3A51P | -
MAR06996 | benzo[a]pyrene-7,8-oxide + H2O ⇌ benzo[a]pyrene-7,8-diol | cytosol | 3.3.2.9 | EPHX1 | -
MAR06998 | benzo[a]pyrene-7,8-diol + GSH + H+ → 7,8-dihydro-7-hydroxy-8-S-glutathionyl-benzo[a]pyrene + H2O | cytosol | 2.5.1.18 | MGST1 or GSTO2 or GSTP1 or MGST2 or GSTT2 or GSTM1 or GSTM5 or GSTM3 or MGST3 or GSTO1 or GSTM4 or GSTA4 or GSTA3 or GSTA5 or GSTK1 or GSTM2 or GSTA1 or GSTA2 | -
MAR06999 | benzo[a]pyrene-7,8-diol + H+ + NADPH + O2 → benzo[a]pyrene-7,8-dihydrodiol-9,10-oxide + H2O + NADP+ | cytosol | 1.14.14.1 | CYP3A43 or CYP3A5 or CYP2C18 or CYP1B1 or CYP2C9 or CYP2C8 or CYP1A1 or CYP3A4 or CYP3A7 or CYP2C19 or CYP3A7-CYP3A51P | -
MAR06994 | benzo[a]pyrene + H+ + NADPH + O2 → benzo[a]pyrene-4,5-oxide + H2O + NADP+ | cytosol | 1.14.14.1 | CYP3A43 or CYP3A5 or CYP2C18 or CYP1B1 or CYP2C9 or CYP2C8 or CYP1A1 or CYP3A4 or CYP3A7 or CYP2C19 or CYP3A7-CYP3A51P | -
MAR06995 | 4,5-dihydro-4-hydroxy-5-S-glutathionyl-benzo[a]pyrene ⇌ benzo[a]pyrene-4,5-oxide + GSH + H+ | cytosol | 2.5.1.18 | MGST1 or GSTO2 or GSTP1 or MGST2 or GSTT2 or GSTM1 or GSTM5 or GSTM3 or MGST3 or GSTO1 or GSTM4 or GSTA4 or GSTA3 or GSTA5 or GSTK1 or GSTM2 or GSTA1 or GSTA2 | -
MAR07003 | (1R,2S)-naphthalene 1,2-oxide + GSH → (1R)-hydroxy-(2R)-glutathionyl-1,2-dihydronaphthalene + H+ | cytosol | 2.5.1.18 | MGST1 or GSTO2 or GSTP1 or MGST2 or GSTT2 or GSTM1 or GSTM5 or GSTM3 or MGST3 or GSTO1 or GSTM4 or GSTA4 or GSTA3 or GSTA5 or GSTK1 or GSTM2 or GSTA1 or GSTA2 | -
MAR07013 | (1S,2R)-naphthalene 1,2-oxide + GSH → (1S)-hydroxy-(2S)-glutathionyl-1,2-dihydronaphthalene + H+ | cytosol | 2.5.1.18 | MGST1 or GSTO2 or GSTP1 or MGST2 or GSTT2 or GSTM1 or GSTM5 or GSTM3 or MGST3 or GSTO1 or GSTM4 or GSTA4 or GSTA3 or GSTA5 or GSTK1 or GSTM2 or GSTA1 or GSTA2 | -
MAR07022 | aflatoxin B1-exo-8,9-epoxide + GSH + H+ → aflatoxin B1-exo-8,9-epoxide-GSH | cytosol | 2.5.1.18 | MGST1 or GSTO2 or GSTP1 or MGST2 or GSTT2 or GSTM1 or GSTM5 or GSTM3 or MGST3 or GSTO1 or GSTM4 or GSTA4 or GSTA3 or GSTA5 or GSTK1 or GSTM2 or GSTA1 or GSTA2 | -
MAR07029 | GSH + trichloroethene → hydrochloride + S-(1,2-dichlorovinyl)glutathione | cytosol | 2.5.1.18 | MGST1 or GSTO2 or GSTP1 or MGST2 or GSTT2 or GSTM1 or GSTM5 or GSTM3 or MGST3 or GSTO1 or GSTM4 or GSTA4 or GSTA3 or GSTA5 or GSTK1 or GSTM2 or GSTA1 or GSTA2 | -
MAR07041 | bromobenzene-3,4-oxide + GSH + H+ → 3,4-dihydro-3-hydroxy-4-S-glutathionyl bromobenzene | cytosol | 2.5.1.18 | MGST1 or GSTO2 or GSTP1 or MGST2 or GSTT2 or GSTM1 or GSTM5 or GSTM3 or MGST3 or GSTO1 or GSTM4 or GSTA4 or GSTA3 or GSTA5 or GSTK1 or GSTM2 or GSTA1 or GSTA2 | -
MAR07050 | bromobenzene-2,3-oxide + GSH + H+ → 2,3-dihydro-2-S-glutathionyl-3-hydroxy bromobenzene | cytosol | 2.5.1.18 | MGST1 or GSTO2 or GSTP1 or MGST2 or GSTT2 or GSTM1 or GSTM5 or GSTM3 or MGST3 or GSTO1 or GSTM4 or GSTA4 or GSTA3 or GSTA5 or GSTK1 or GSTM2 or GSTA1 or GSTA2 | -
MAR07079 | 1-nitronaphthalene-5,6-oxide + GSH + H+ → 1-nitro-5-hydroxy-6-glutathionyl-5,6-dihydronaphthalene | cytosol | 2.5.1.18 | MGST1 or GSTO2 or GSTP1 or MGST2 or GSTT2 or GSTM1 or GSTM5 or GSTM3 or MGST3 or GSTO1 or GSTM4 or GSTA4 or GSTA3 or GSTA5 or GSTK1 or GSTM2 or GSTA1 or GSTA2 | -
MAR07080 | 1-nitronaphthalene-5,6-oxide + GSH + H+ → 1-nitro-5-glutathionyl-6-hydroxy-5,6-dihydronaphthalene | cytosol | 2.5.1.18 | MGST1 or GSTO2 or GSTP1 or MGST2 or GSTT2 or GSTM1 or GSTM5 or GSTM3 or MGST3 or GSTO1 or GSTM4 or GSTA4 or GSTA3 or GSTA5 or GSTK1 or GSTM2 or GSTA1 or GSTA2 | -
MAR07083 | 1-nitronaphthalene-7,8-oxide + GSH + H+ → 1-nitro-7-hydroxy-8-glutathionyl-7,8-dihydronaphthalene | cytosol | 2.5.1.18 | MGST1 or GSTO2 or GSTP1 or MGST2 or GSTT2 or GSTM1 or GSTM5 or GSTM3 or MGST3 or GSTO1 or GSTM4 or GSTA4 or GSTA3 or GSTA5 or GSTK1 or GSTM2 or GSTA1 or GSTA2 | -
MAR07084 | 1-nitronaphthalene-7,8-oxide + GSH + H+ → 1-nitro-7-glutathionyl-8-hydroxy-7,8-dihydronaphthalene | cytosol | 2.5.1.18 | MGST1 or GSTO2 or GSTP1 or MGST2 or GSTT2 or GSTM1 or GSTM5 or GSTM3 or MGST3 or GSTO1 or GSTM4 or GSTA4 or GSTA3 or GSTA5 or GSTK1 or GSTM2 or GSTA1 or GSTA2 | -
MAR07089 | 2,2-dichloroacetaldehyde + GSH + H+ → S-(2,2-dichloro-1-hydroxy)ethyl glutathione | cytosol | 2.5.1.18 | MGST1 or GSTO2 or GSTP1 or MGST2 or GSTT2 or GSTM1 or GSTM5 or GSTM3 or MGST3 or GSTO1 or GSTM4 or GSTA4 or GSTA3 or GSTA5 or GSTK1 or GSTM2 or GSTA1 or GSTA2 | -
MAR07100 | 2-bromoacetaldehyde + GSH → 2 H+ + hydrobromic acid + S-(formylmethyl)glutathione | cytosol | 2.5.1.18 | MGST1 or GSTO2 or GSTP1 or MGST2 or GSTT2 or GSTM1 or GSTM5 or GSTM3 or MGST3 or GSTO1 or GSTM4 or GSTA4 or GSTA3 or GSTA5 or GSTK1 or GSTM2 or GSTA1 or GSTA2 | -
MAR07106 | 3 H+ + S-(formylmethyl)glutathione → S-(2-hydroxyethyl)glutathione | cytosol | - | - | -
MAR07103 | 1,2-dibromoethane + GSH → glutathione episulfonium ion + 2 H+ + 2 hydrobromic acid | cytosol | - | MGST1 or GSTO2 or GSTP1 or MGST2 or GSTT2 or GSTT2B or GSTM1 or GSTM5 or GSTM3 or MGST3 or GSTO1 or GSTM4 or GSTA4 or GSTA3 or GSTA5 or GSTK1 or GSTM2 or GSTA1 or GSTA2 | - Closed in the default model.
MAR07104 | glutathione episulfonium ion + H2O → S-(2-hydroxyethyl)glutathione | cytosol | - | - | - Closed in the default model.
MAR07001 | H+ + NADPH + naphthalene + O2 → (1R,2S)-naphthalene 1,2-oxide + H2O + NADP+ | cytosol | 1.14.14.1 | CYP3A43 or CYP3A5 or CYP2C18 or CYP1B1 or CYP2C9 or CYP2C8 or CYP1A1 or CYP3A4 or CYP3A7 or CYP2C19 or CYP3A7-CYP3A51P | - Closed in the default model.
MAR07004 | (1R,2S)-naphthalene 1,2-oxide + H2O → 1,2-dihydronaphthalene-1,2-diol | cytosol | 3.3.2.9 | EPHX1 | -
MAR07005 | 1,2-dihydronaphthalene-1,2-diol + NADP+ → H+ + NADPH + naphthalene-1,2-diol | cytosol | 1.3.1.20 | DHDH or AKR1C2 or AKR1C1 or AKR1C3 or AKR1C4 | -
MAR07006 | naphthalene-1,2-diol → 1,2-naphthoquinone + 2 H+ | cytosol | - | - | -
MAR07007 | 1,2-dihydronaphthalene-1,2-diol + H+ + NADPH + O2 → 1,2-dihydroxy-3,4-epoxy-1,2,3,4-tetrahydronaphthalene + H2O + NADP+ | cytosol | - | - | -
MAR07008 | (1R,2S)-naphthalene 1,2-oxide → 1-naphthol | cytosol | - | - | -
MAR07009 | 1-naphthol + H+ + NADPH + O2 → 1,4-dihydroxynaphthalene + H2O + NADP+ | cytosol | - | - | -
MAR07010 | 1,4-dihydroxynaphthalene → 1,4-naphthoquinone + 2 H+ | cytosol | - | - | -
MAR07011 | (1R,2S)-naphthalene 1,2-oxide → 2-naphthol | cytosol | - | - | - Closed in the default model.
MAR07012 | 2-naphthol + H+ + NADPH + O2 → H2O + NADP+ + naphthalene-1,2-diol | cytosol | - | - | - Closed in the default model.
MAR07002 | H+ + NADPH + naphthalene + O2 → (1S,2R)-naphthalene 1,2-oxide + H2O + NADP+ | cytosol | 1.14.14.1 | CYP3A43 or CYP3A5 or CYP2C18 or CYP1B1 or CYP2C9 or CYP2C8 or CYP1A1 or CYP3A4 or CYP3A7 or CYP2C19 or CYP3A7-CYP3A51P | -
MAR07014 | (1S,2R)-naphthalene 1,2-oxide + H2O → 1,2-dihydronaphthalene-1,2-diol | cytosol | 3.3.2.9 | EPHX1 | -
MAR07015 | (1S,2R)-naphthalene 1,2-oxide → 1-naphthol | cytosol | - | - | - Closed in the default model.
MAR07016 | (1S,2R)-naphthalene 1,2-oxide → 2-naphthol | cytosol | - | - | - Closed in the default model.
MAR07017 | aflatoxin B1 + H+ + NADPH + O2 → aflatoxin Q1 + H2O + NADP+ | cytosol | 1.14.14.1 | CYP3A43 or CYP3A5 or CYP2C18 or CYP1B1 or CYP2C9 or CYP2C8 or CYP1A1 or CYP3A4 or CYP3A7 or CYP2C19 | -
MAR07018 | aflatoxin B1 + H+ + NADPH + O2 → aflatoxin M1 + H2O + NADP+ | cytosol | 1.14.14.1 | CYP1A2 | -
MAR07019 | aflatoxin M1 + H+ + NADPH + O2 ⇌ aflatoxin M1-8,9-epoxide + H2O + NADP+ | cytosol | 1.14.14.1 | CYP3A43 or CYP3A5 or CYP2C18 or CYP1B1 or CYP2C9 or CYP2C8 or CYP1A1 or CYP3A4 or CYP3A7 or CYP2C19 | -
MAR07020 | aflatoxin B1 + H+ + NADPH + O2 → aflatoxin B1-endo-8,9-epoxide + H2O + NADP+ | cytosol | 1.14.14.1 | CYP1A2 | -
MAR07021 | aflatoxin B1 + H+ + NADPH + O2 → aflatoxin B1-exo-8,9-epoxide + H2O + NADP+ | cytosol | 1.14.14.1 | CYP3A43 or CYP3A5 or CYP2C18 or CYP1B1 or CYP2C9 or CYP2C8 or CYP1A1 or CYP3A4 or CYP3A7 or CYP2C19 or CYP3A7-CYP3A51P | - Closed in the default model.
MAR07023 | aflatoxin B1-exo-8,9-epoxide + H2O → aflatoxin B1 diol | cytosol | 3.3.2.9 | EPHX1 | -
MAR07024 | aflatoxin B1 diol → aflatoxin B1 dialdehyde + H+ | cytosol | - | - | -
MAR07025 | aflatoxin B1 dialdehyde + 2 H+ → 1,2,3,4-tetrahydro-alpha,7-dihydroxy-beta-(hydroxymethyl)-9-methoxy-3,4-dioxocyclopenta[c][1]benzopyran-6-propanal | cytosol | 1.1.1.11 | AKR7A2 or AKR7A3 | -
MAR07026 | 1,2,3,4-tetrahydro-alpha,7-dihydroxy-beta-(hydroxymethyl)-9-methoxy-3,4-dioxocyclopenta[c][1]benzopyran-6-propanal + 3 H+ → 6-[2,3-dihydroxy-1-(hydroxymethyl)propyl]-1,2-dihydro-7-hydroxy-9-methoxy-cyclopenta[c][1]benzopyran-3,4-dione | cytosol | 1.1.1.11 | AKR7A2 or AKR7A3 | -
MAR07027 | aflatoxin B1 dialdehyde + 2 H+ → alpha-(1,2-dihydroxyethyl)-1,2,3,4-tetrahydro-7-hydroxy-9-methoxy-3,4-dioxocyclopenta[c][1]benzopyran-6-acetaldehyde | cytosol | 1.1.1.11 | AKR7A2 or AKR7A3 | - Closed in the default model.
MAR07028 | alpha-(1,2-dihydroxyethyl)-1,2,3,4-tetrahydro-7-hydroxy-9-methoxy-3,4-dioxocyclopenta[c][1]benzopyran-6-acetaldehyde + 3 H+ → 6-[2,3-dihydroxy-1-(hydroxymethyl)propyl]-1,2-dihydro-7-hydroxy-9-methoxy-cyclopenta[c][1]benzopyran-3,4-dione | cytosol | 1.1.1.11 | AKR7A2 or AKR7A3 | - Closed in the default model.
MAR07030 | H+ + NADPH + O2 + trichloroethene → H2O + NADP+ + TAG epoxide | cytosol | 1.14.14.1 | CYP3A43 or CYP3A5 or CYP2C18 or CYP1B1 or CYP2C9 or CYP2C8 or CYP1A1 or CYP3A4 or CYP3A7 or CYP2C19 or CYP3A7-CYP3A51P | -
MAR07031 | TAG epoxide → dichloroacetyl chloride | cytosol | - | - | -
MAR07032 | dichloroacetyl chloride + 2 NADPH + O2 → chloride + dichloroacetate + H2O + 2 NADP+ | cytosol | - | - | -
MAR07033 | H+ + NADPH + O2 + trichloroethene → chloral + H2O + NADP+ | cytosol | 1.14.14.1 | CYP3A43 or CYP3A5 or CYP2C18 or CYP1B1 or CYP2C9 or CYP2C8 or CYP1A1 or CYP3A4 or CYP3A7 or CYP2C19 or CYP3A7-CYP3A51P | -
MAR07034 | chloral + H2O → chloral hydrate | cytosol | - | - | -
MAR07035 | chloral hydrate + NAD+ → 2 H+ + NADH + trichloroacetate | cytosol | 1.2.1.5 | ALDH3B1 or ALDH3A1 or ALDH3B2 or ALDH1A3 | - Closed in the default model.
MAR07037 | NADPH + trichloroacetate → chloride + dichloroacetate + NADP+ | cytosol | - | - | - Closed in the default model.
MAR07038 | chloral hydrate + H+ + NADH → H2O + NAD+ + trichloroethanol | cytosol | 1.1.1.1 | ADHFE1 or ADH6 or ADH1A or ADH7 or ADH1B or ADH5 or ADH4 or ADH1C | -
MAR07036 | H+ + 2 NADPH + 2 O2 + trichloroethanol → 3 H2O + 2 NADP+ + trichloroacetate | cytosol | 1.14.14.1 | CYP3A43 or CYP3A5 or CYP2C18 or CYP1B1 or CYP2C9 or CYP2C8 or CYP1A1 or CYP3A4 or CYP3A7 or CYP2C19 or CYP3A7-CYP3A51P | - Closed in the default model.
MAR07039 | trichloroethanol + UDP-glucuronate → H+ + trichloroethanol glucuronide + UDP | cytosol | 2.4.1.17 | UGT2B10 or UGT2A3 or UGT2B28 or UGT3A1 or UGT2B4 or UGT1A6 or UGT3A2 or UGT2B7 or UGT2A1 or UGT2B15 or UGT2B17 or UGT2B11 or UGT1A5 or UGT1A9 or UGT1A1 or UGT1A8 or UGT1A10 or UGT1A3 or UGT1A7 or UGT1A4 | -
MAR07040 | bromobenzene + H+ + NADPH + O2 → bromobenzene-3,4-oxide + H2O + NADP+ | cytosol | 1.14.14.1 | CYP3A43 or CYP3A5 or CYP2C18 or CYP1B1 or CYP2C9 or CYP2C8 or CYP1A1 or CYP3A4 or CYP3A7 or CYP2C19 or CYP3A7-CYP3A51P | -
MAR07042 | bromobenzene-3,4-oxide + H2O → bromobenzene-3,4-dihydrodiol | cytosol | 3.3.2.9 | EPHX1 | -
MAR07047 | bromobenzene-3,4-dihydrodiol → 4-bromocatechol + 2 H+ | cytosol | - | - | -
MAR07046 | 4-bromocatechol → 4-bromo-3,5-cyclohexadiene-1,2-dione + 2 H+ | cytosol | - | - | -
MAR07043 | bromobenzene-3,4-oxide → 4-bromophenol | cytosol | - | - | - Closed in the default model.
MAR07044 | 4-bromophenol + H+ + NADPH + O2 → 4-bromophenol-2,3-epoxide + H2O + NADP+ | cytosol | 1.14.14.1 | CYP2E1 | - Closed in the default model.
MAR07045 | 4-bromophenol-2,3-epoxide → 4-bromocatechol | cytosol | - | - | - Closed in the default model.
MAR07048 | bromobenzene + H+ + NADPH + O2 ⇌ bromobenzene-2,3-oxide + H2O + NADP+ | cytosol | 1.14.14.1 | CYP3A43 or CYP3A5 or CYP2C18 or CYP1B1 or CYP2C9 or CYP2C8 or CYP1A1 or CYP3A4 or CYP3A7 or CYP2C19 or CYP3A7-CYP3A51P | -
MAR07049 | 2-bromophenol ⇌ bromobenzene-2,3-oxide | cytosol | - | - | -
MAR07052 | 7,12-dimethylbenz[a]anthracene + H+ + NADPH + O2 → 1a,11b-dihydro-4,9-dimethylbenz[a]anthra[3,4-b]oxirene + H2O + NADP+ | cytosol | 1.14.14.1 | CYP1B1 | -
MAR07055 | 1a,11b-dihydro-4,9-dimethylbenz[a]anthra[3,4-b]oxirene + H2O → trans-3,4-dihydro-3,4-dihydroxy-7,12-dimethylbenz[a]anthracene | cytosol | 3.3.2.9 | EPHX1 | -
MAR07056 | H+ + NADPH + O2 + trans-3,4-dihydro-3,4-dihydroxy-7,12-dimethylbenz[a]anthracene → (1aalpha,2beta,3alpha,11calpha)-1a,2,3,11c-tetrahydro-6,11-dimethylbenzo[6,7]phenanthro[3,4-b]oxirene-2,3-diol + H2O + NADP+ | cytosol | 1.14.14.1 | CYP3A43 or CYP3A5 or CYP2C18 or CYP1B1 or CYP2C9 or CYP2C8 or CYP1A1 or CYP3A4 or CYP3A7 or CYP2C19 or CYP3A7-CYP3A51P | -
MAR07053 | 7,12-dimethylbenz[a]anthracene + H+ + NADPH + O2 → 7-hydroxymethyl-12-methylbenz[a]anthracene + H2O + NADP+ | cytosol | 1.14.14.1 | CYP3A43 or CYP3A5 or CYP2C18 or CYP1B1 or CYP2C9 or CYP2C8 or CYP1A1 or CYP3A4 or CYP3A7 or CYP2C19 | -
MAR07057 | 7-hydroxymethyl-12-methylbenz[a]anthracene + PAPS → 7-hydroxymethyl-12-methylbenz[a]anthracene sulfate + PAP | cytosol | 2.8.2.14 | SULT2A1 | -
MAR07054 | 7,12-dimethylbenz[a]anthracene + H+ + NADPH + O2 → 7,12-dimethylbenz[a]anthracene 5,6-oxide + H2O + NADP+ | cytosol | 1.14.14.1 | CYP3A43 or CYP3A5 or CYP2C18 or CYP1B1 or CYP2C9 or CYP2C8 or CYP1A1 or CYP3A4 or CYP3A7 or CYP2C19 or CYP3A7-CYP3A51P | -
MAR07058 | 7,12-dimethylbenz[a]anthracene 5,6-oxide + H2O → trans-5,6-dihydro-5,6-dihydroxy-7,12-dimethylbenz[a]anthracene | cytosol | 3.3.2.9 | EPHX1 | -
MAR07059 | 4-(n-nitrosomethylamino)-1-(3-pyridyl)-1-butanone + H+ + NADPH → 4-(methylnitrosamino)-1-(3-pyridyl)-1-butanol + NADP+ | cytosol | 1.1.1.146, 1.1.1.184, 1.3.1.20 | DHDH or HSD11B1 or AKR1C2 or CBR1 or CBR3 or AKR1C1 or AKR1C3 or AKR1C4 | -
MAR07063 | 4-(methylnitrosamino)-1-(3-pyridyl)-1-butanol + H+ + NADPH + O2 → 1-(methylnitrosoamino)-4-(3-pyridinyl)-1,4-butanediol + H2O + NADP+ | cytosol | - | CYP2A13 | -
MAR07073 | 1-(methylnitrosoamino)-4-(3-pyridinyl)-1,4-butanediol → 5-(3-pyridyl)-2-hydroxytetrahydrofuran + N-nitrosomethanamine | cytosol | - | - | -
MAR07074 | 5-(3-pyridyl)-2-hydroxytetrahydrofuran + NADPH + O2 → gamma-hydroxy-3-pyridinebutanoate + H2O + NADP+ | cytosol | - | - | -
MAR07064 | 4-(methylnitrosamino)-1-(3-pyridyl)-1-butanol + H+ + NADPH + O2 → alpha-[3-[(hydroxymethyl)nitrosoamino]propyl]-3-pyridinemethanol + H2O + NADP+ | cytosol | - | CYP2A13 | - Closed in the default model.
MAR07077 | alpha-[3-[(hydroxymethyl)nitrosoamino]propyl]-3-pyridinemethanol → alpha-[3-(nitrosoamino)propyl]-3-pyridinemethanol + formaldehyde | cytosol | - | - | - Closed in the default model.
MAR07075 | alpha-[3-(nitrosoamino)propyl]-3-pyridinemethanol → 1-(3-pyridinyl)-1,4-butanediol + nitrogen | cytosol | - | - | - Closed in the default model.
MAR07076 | 1-(3-pyridinyl)-1,4-butanediol + NADPH + O2 → gamma-hydroxy-3-pyridinebutanoate + 2 H+ + H2O + NADP+ | cytosol | - | - | - Closed in the default model.
MAR07065 | 4-(methylnitrosamino)-1-(3-pyridyl)-1-butanol + UDP-glucuronate → 4-(methylnitrosamino)-1-(3-pyridyl)-1-butanol glucuronide + UDP | cytosol | 2.4.1.17 | UGT2B10 or UGT2A3 or UGT2B28 or UGT3A1 or UGT2B4 or UGT1A6 or UGT3A2 or UGT2B7 or UGT2A1 or UGT2B15 or UGT2B17 or UGT2B11 or UGT1A5 or UGT1A9 or UGT1A1 or UGT1A8 or UGT1A10 or UGT1A3 or UGT1A7 or UGT1A4 | -
MAR07066 | 4-(methylnitrosamino)-1-(3-pyridyl)-1-butanol + UDP-glucuronate → NNAL-N-glucuronide + UDP | cytosol | 2.4.1.17 | UGT2B10 or UGT2A3 or UGT2B28 or UGT3A1 or UGT2B4 or UGT1A6 or UGT3A2 or UGT2B7 or UGT2A1 or UGT2B15 or UGT2B17 or UGT2B11 or UGT1A5 or UGT1A9 or UGT1A1 or UGT1A8 or UGT1A10 or UGT1A3 or UGT1A7 or UGT1A4 | -
MAR07067 | 4-(methylnitrosamino)-1-(3-pyridyl)-1-butanol + H+ + NADPH + O2 → 4-(methylnitrosamino)-1-(3-pyridyl-N-oxide)-1-butanol + H2O + NADP+ | cytosol | - | - | -
MAR07060 | 4-(n-nitrosomethylamino)-1-(3-pyridyl)-1-butanone + H+ + NADPH + O2 → 4-[(hydroxymethyl)nitrosoamino]-1-(3-pyridinyl)-1-butanone + H2O + NADP+ | cytosol | 1.14.14.1 | CYP3A43 or CYP3A5 or CYP2C18 or CYP1B1 or CYP2C9 or CYP2C8 or CYP1A1 or CYP3A4 or CYP3A7 or CYP2C19 or CYP3A7-CYP3A51P | -
MAR07068 | 4-[(hydroxymethyl)nitrosoamino]-1-(3-pyridinyl)-1-butanone → 4-(nitrosoamino)-1-(3-pyridinyl)-1-butanone + formaldehyde | cytosol | - | - | -
MAR07069 | 4-(nitrosoamino)-1-(3-pyridinyl)-1-butanone → 4-hydroxy-1-(3-pyridinyl)-1-butanone + nitrogen | cytosol | - | - | -
MAR07070 | 4-hydroxy-1-(3-pyridinyl)-1-butanone + NADPH + O2 → 3-succinoylpyridine + H+ + H2O + NADP+ | cytosol | - | - | -
MAR07061 | 4-(n-nitrosomethylamino)-1-(3-pyridyl)-1-butanone + H+ + NADPH + O2 → 4-hydroxy-4-(methylnitrosoamino)-1-(3-pyridinyl)-1-butanone + H2O + NADP+ | cytosol | 1.14.14.1 | CYP2D6 or CYP2E1 or CYP2A13 or CYP2A7 or CYP2A6 | - Closed in the default model.
MAR07071 | 4-hydroxy-4-(methylnitrosoamino)-1-(3-pyridinyl)-1-butanone → 4-oxo-1-(3-pyridyl)-1-butanone + N-nitrosomethanamine | cytosol | - | - | - Closed in the default model.
MAR07072 | 4-oxo-1-(3-pyridyl)-1-butanone + H+ + NADPH + O2 → 3-succinoylpyridine + H2O + NADP+ | cytosol | - | - | - Closed in the default model.
MAR07062 | 4-(n-nitrosomethylamino)-1-(3-pyridyl)-1-butanone + H+ + NADPH + O2 → 4-(methylnitrosamino)-1-(1-oxido-3-pyridinyl)-1-butanone + H2O + NADP+ | cytosol | - | - | -
MAR07078 | 1-nitronaphthalene + 2 H+ + NADPH + O2 → 1-nitronaphthalene-5,6-oxide + H2O + NADP+ | cytosol | 1.14.14.1 | CYP3A43 or CYP3A5 or CYP2C18 or CYP1B1 or CYP2C9 or CYP2C8 or CYP1A1 or CYP3A4 or CYP3A7 or CYP2C19 or CYP3A7-CYP3A51P | -
MAR07081 | 1-nitronaphthalene-5,6-oxide + H2O → 1-nitro-5,6-dihydroxy-dihydronaphthalene | cytosol | 3.3.2.9 | EPHX1 | -
MAR07082 | 1-nitronaphthalene + 2 H+ + NADPH + O2 → 1-nitronaphthalene-7,8-oxide + H2O + NADP+ | cytosol | 1.14.14.1 | CYP3A43 or CYP3A5 or CYP2C18 or CYP1B1 or CYP2C9 or CYP2C8 or CYP1A1 or CYP3A4 or CYP3A7 or CYP2C19 or CYP3A7-CYP3A51P | -
MAR07085 | 1-nitronaphthalene + 3 H+ → 1-nitrosonaphthalene + H2O | cytosol | - | - | -
MAR07086 | 1-nitrosonaphthalene + 2 H+ → N-hydroxy-1-aminonaphthalene | cytosol | - | - | -
MAR07087 | 2 H+ + N-hydroxy-1-aminonaphthalene → 1-naphthylamine + H2O | cytosol | - | - | -
MAR07088 | 1,1-dichloroethylene + H+ + NADPH + O2 → 2,2-dichloroacetaldehyde + H2O + NADP+ | cytosol | 1.14.14.1 | CYP3A43 or CYP3A5 or CYP2C18 or CYP1B1 or CYP2C9 or CYP2C8 or CYP1A1 or CYP3A4 or CYP3A7 or CYP2C19 or CYP3A7-CYP3A51P | -
MAR07090 | 2,2-dichloroacetaldehyde + H2O → 2,2-dichloro-1,1-ethanediol | cytosol | - | - | -
MAR07099 | 1,2-dibromoethane + NADPH + O2 → 2-bromoacetaldehyde + H2O + hydrobromic acid + NADP+ | cytosol | 1.14.14.1 | CYP2E1 | -
MAR07688 | PAPS + PNP → 4-nitrophenyl-sulfate + H+ + PAP | cytosol | 2.8.2.1 | SULT1A1 or SULT1A2 or SULT1A4 or SULT1A3 | - Closed in the default model.
MAR08032 | debrisoquin + H+ + NADPH + O2 → 4-hydroxy-debrisoquine + H2O + NADP+ | cytosol | 1.14.13.- | CYP2C9 or CYP2C19 | -
MAR08034 | H+ + NADPH + O2 + PNP → 4-nitrocatechol + H2O + NADP+ | cytosol | 1.14.13.- | CYP2E1 | - Closed in the default model.
MAR08036 | H+ + lauric acid + NADPH + O2 → 12-hydroxydodecanoic acid + H2O + NADP+ | cytosol | 1.14.15.3 | CYP4A22 or CYP4A11 | - Closed in the default model.
MAR08037 | H+ + myristic acid + NADPH + O2 → 14-hydroxytetradecanoic acid + H2O + NADP+ | cytosol | 1.14.15.3 | CYP4A22 or CYP4A11 | - Closed in the default model.
MAR08038 | H+ + NADPH + O2 + palmitate → 16-hydroxyhexadecanoic acid + H2O + NADP+ | cytosol | 1.14.15.3 | CYP4A22 or CYP4A11 | -
MAR08040 | coumarin + H+ + NADPH + O2 → H2O + NADP+ + umbelliferone | cytosol | 1.14.14.1 | CYP2A13 or CYP2A7 or CYP2A6 | - Closed in the default model.
MAR08043 | antipyrine + H+ + NADPH + 0.5 O2 → edaravone + methanol + NADP+ | cytosol | 1.14.14.1 | CYP2C18 | -
MAR08046 | H+ + NADPH + O2 + omeprazole → 5-hydroxy-omeprazole + H2O + NADP+ | cytosol | 1.14.13.- | CYP2C19 | -
MAR08049 | H+ + NADPH + O2 + paclitaxel → 6-hydroxypaclitaxel + H2O + NADP+ | cytosol | 1.14.14.1 | CYP2C8 | - Closed in the default model.
MAR08052 | H+ + NADPH + O2 + tolbutamide → 4-hydroxy-tolbutamide + H2O + NADP+ | cytosol | 1.14.13.- | CYP2C9 | - Closed in the default model.
MAR08055 | H+ + NADPH + nifedipine + O2 → H2O + hydroxy-nifedipine + NADP+ | cytosol | 1.14.13.32 | CYP3A4 | - Closed in the default model.
MAR08059 | ebastine + H+ + NADPH + O2 → H2O + hydroxylated-ebastine + NADP+ | endoplasmic reticulum | 1.14.14.1 | CYP4F12 | - Closed in the default model.
MAR08596 | H+ + limonene + NADPH + O2 → (-)-trans-carveol + H2O + NADP+ | cytosol | 1.14.13.80 | CYP2C9 or CYP2C19 | -
MAR08598 | H+ + limonene + NADPH + O2 → H2O + NADP+ + perillyl alcohol | cytosol | - | CYP2C9 or CYP2C19 | - Closed in the default model.
MAR08601 | (+)-alpha-pinene + H+ + NADPH + O2 → alpha-pinene-oxide + H2O + NADP+ | cytosol | - | CYP2C9 or CYP2C19 | - Closed in the default model.
MAR09569 | 4-nitrophenyl-phosphate + H2O → Pi + PNP | extracellular | 3.1.3.1, 3.1.3.2, 3.1.3.41 | ALDH3B1 or ACP3 or ACP5 or ACP2 or ACP4 or ACP1 or PXYLP1 or ALPL or ACP6 or ALPP or ALPG or ALPI or ALDH1A3 | 11797369, 1730777, 388794 Closed in the default model.
Boundary reactions, extracellular, closed by default: lovastatin-hydroxyacid form; pitavastatin-M13.